Purine metabolism in Corynebacterium pseudotuberculosis C231
Subsystem of KBase model GCF_000144675.1, a genome-scale metabolic model of Corynebacterium pseudotuberculosis C231. It holds 49 reactions and 42 genes.
The model file names no subsystems; reactions are grouped by the subsystem or pathway that their identifiers have in BiGG, VMH, KEGG or MetaCyc, so a group may be only a fragment of its pathway.

- ATP + AMP + H+ <-> 2 ADP in the cytosol. ATP:AMP phosphotransferase (EC 2.7.4.3), encoded by CPC231_RS12370.
- H2O + AMP <-> ribose-5-phosphate + Adenine in the cytosol. AMP phosphoribohydrolase (EC 3.2.2.4), encoded by CPC231_RS10745.
- H2O + Adenosine <-> D-Ribose + Adenine in the cytosol. Adenosine ribohydrolase (EC 3.2.2.1, 3.2.2.7, 3.2.2.8), encoded by CPC231_RS16735 and CPC231_RS19220.
- H2O + Xanthosine <-> D-Ribose + XAN in the cytosol. Xanthosine ribohydrolase (EC 3.2.2.1, 3.2.2.8), encoded by CPC231_RS16735 and CPC231_RS19220.
- H2O + Inosine <-> D-Ribose + HYXN in the cytosol. Inosine ribohydrolase (EC 3.2.2.1, 3.2.2.2, 3.2.2.8), encoded by CPC231_RS16735 and CPC231_RS19220.
- H2O + Guanosine <-> D-Ribose + Guanine in the cytosol. Guanosine ribohydrolase (EC 3.2.2.1, 3.2.2.8), encoded by CPC231_RS16735 and CPC231_RS19220.
- Phosphate + Guanosine <-> Guanine + Ribose 1-phosphate in the cytosol. guanosine:phosphate alpha-D-ribosyltransferase (EC 2.4.2.1, 2.4.2.15), encoded by CPC231_RS11255.
- PRPP + Guanine -> PPi + H+ + GMP in the cytosol. GMP:diphosphate 5-phospho-alpha-D-ribosyltransferase (EC 2.4.2.22, 2.4.2.7, 2.4.2.8), encoded by CPC231_RS19315 or CPC231_RS19530.
- ATP + H+ + GMP <-> ADP + GDP in the cytosol. ATP:GMP phosphotransferase (EC 2.7.4.8), encoded by CPC231_RS16015.
- Phosphate + Deoxyguanosine <-> Guanine + deoxyribose-1-phosphate in the cytosol. Deoxyguanosine:orthophosphate ribosyltransferase (EC 2.4.2.1, 2.4.2.4), encoded by CPC231_RS11255.
- Phosphate + Deoxyadenosine <-> Adenine + deoxyribose-1-phosphate in the cytosol. Deoxyadenosine:orthophosphate ribosyltransferase (EC 2.4.2.1), encoded by CPC231_RS11255.
- PRPP + Adenine -> PPi + AMP + H+ in the cytosol. AMP:diphosphate phospho-D-ribosyltransferase (EC 2.4.2.7, 2.4.2.8), encoded by CPC231_RS16225.
- Phosphate + Adenosine <-> Adenine + Ribose 1-phosphate in the cytosol. Adenosine:phosphate alpha-D-ribosyltransferase (EC 2.4.2.1), encoded by CPC231_RS11255.
- Phosphate + Inosine <-> HYXN + Ribose 1-phosphate in the cytosol. inosine:phosphate alpha-D-ribosyltransferase (EC 2.4.2.1, 2.4.2.15), encoded by CPC231_RS11255.
- PRPP + HYXN -> PPi + H+ + IMP in the cytosol. IMP:diphosphate phospho-D-ribosyltransferase (EC 2.4.2.8), encoded by CPC231_RS19315.
- GTP + L-Aspartate + IMP -> Phosphate + GDP + 2 H+ + Adenylosuccinate in the cytosol. IMP:L-aspartate ligase (GDP-forming) (EC 6.3.4.4), encoded by CPC231_RS19585.
- Adenylosuccinate <-> AMP + Fumarate in the cytosol. N6-(1,2-dicarboxyethyl)AMP AMP-lyase (fumarate-forming) (EC 4.3.2.2), encoded by CPC231_RS19025.
- SAICAR <-> H+ + Fumarate + AICAR in the cytosol. 1-(5'-Phosphoribosyl)-5-amino-4-(N-succinocarboxamide)-imidazole AMP-lyase (EC 4.3.2.2), encoded by CPC231_RS19025.
- 10-Formyltetrahydrofolate + AICAR <-> Tetrahydrofolate + FAICAR in the cytosol. 10-Formyltetrahydrofolate:5'-phosphoribosyl-5-amino-4-imidazolecarboxamide formyltransferase (EC 2.1.2.3), encoded by CPC231_RS13640.
- 10-Formyltetrahydrofolate + GAR <-> H+ + Tetrahydrofolate + N-Formyl-GAR in the cytosol. 10-Formyltetrahydrofolate:5'-phosphoribosylglycinamide formyltransferase (EC 2.1.2.2), encoded by CPC231_RS13635.
- H2O + ATP + L-Glutamine + N-Formyl-GAR -> ADP + Phosphate + L-Glutamate + H+ + 5'-Phosphoribosylformylglycinamidine in the cytosol. 5'-Phosphoribosylformylglycinamide:L-glutamine amido-ligase (ADP-forming) (EC 6.3.5.3), encoded by CPC231_RS18995 and CPC231_RS19000 and CPC231_RS18990.
- ATP + 5'-Phosphoribosylformylglycinamidine <-> ADP + Phosphate + H+ + AIR in the cytosol. 2-(Formamido)-N1-(5-phosphoribosyl)acetamidine cyclo-ligase (ADP-forming) (EC 6.3.3.1), encoded by CPC231_RS18960.
- H2O + IMP <-> FAICAR in the cytosol. IMP 1,2-hydrolase (decyclizing) (EC 2.1.2.3, 3.5.4.10), encoded by CPC231_RS13640.
- H2O + NAD + IMP <-> NADH + H+ + XMP in the cytosol. IMP:NAD+ oxidoreductase (EC 1.1.1.205), encoded by CPC231_RS17730 and CPC231_RS12570.
- H2O + ATP + L-Glutamine + XMP -> PPi + AMP + L-Glutamate + 3 H+ + GMP in the cytosol. Xanthosine-5'-phosphate:L-glutamine amido-ligase (AMP-forming) (EC 6.3.5.2), no gene assigned.
- Phosphate + Deoxyinosine <-> HYXN + deoxyribose-1-phosphate in the cytosol. Deoxyinosine:orthophosphate ribosyltransferase (EC 2.4.2.1, 2.4.2.4), encoded by CPC231_RS11255.
- Phosphate + Xanthosine <-> XAN + Ribose 1-phosphate in the cytosol. Xanthosine:orthophosphate ribosyltransferase (EC 2.4.2.-, 2.4.2.1), encoded by CPC231_RS11255.
- PRPP + XAN -> PPi + H+ + XMP in the cytosol. XMP:pyrophosphate phosphoribosyltransferase (EC 2.4.2.22, 2.4.2.8), encoded by CPC231_RS19315 or CPC231_RS19530.
- H+ + 5'-Phosphoribosyl-4-carboxy-5-aminoimidazole -> CO2 + AIR in the cytosol. 1-(5-Phospho-D-ribosyl)-5-amino-4-imidazolecarboxylate carboxy-lyase (EC 4.1.1.21), encoded by (CPC231_RS12910 and CPC231_RS12905) or CPC231_RS12905 or CPC231_RS12910.
- GTP + trdrd -> H2O + dGTP + trdox in the cytosol. 2'-Deoxyguanosine 5'-triphosphate:oxydized-thioredoxin 2'-oxidoreductase (EC 1.17.4.2), encoded by CPC231_RS12120.
- ATP + dGDP <-> ADP + dGTP in the cytosol. ATP:dGDP phosphotransferase (EC 2.7.4.6), encoded by CPC231_RS18295.
- 5-Hydroxy-2-oxo-4-ureido-2,5-dihydro-1H-imidazole-5-carboxylate -> CO2 + (R)-Allantoin in the cytosol. rxn04457, no gene assigned.
- H2O + L-Glutamine + PRPP -> PPi + L-Glutamate + H+ + 5-Phosphoribosylamine in the cytosol. 5-phosphoribosylamine:diphosphate phospho-alpha-D-ribosyltransferase (glutamate-amidating) (EC 2.4.2.14), encoded by CPC231_RS18965.
- ATP + Glycine + 5-Phosphoribosylamine -> ADP + Phosphate + H+ + GAR in the cytosol. 5-Phospho-D-ribosylamine:glycine ligase (ADP-forming) (EC 6.3.4.13), encoded by CPC231_RS19040.
- ATP + GDP <-> ADP + GTP in the cytosol. ATP:GDP phosphotransferase (EC 2.7.4.6), encoded by CPC231_RS18295.
- ATP + H+ + dGMP <-> ADP + dGDP in the cytosol. ATP:(d)GMP phosphotransferase (EC 2.7.4.12, 2.7.4.8), encoded by CPC231_RS16015.
- ATP + L-Aspartate + 5'-Phosphoribosyl-4-carboxy-5-aminoimidazole -> ADP + Phosphate + H+ + SAICAR in the cytosol. 1-(5-Phosphoribosyl)-5-amino-4-carboxyimidazole:L-aspartate ligase (ADP-forming) (EC 6.3.2.6), encoded by CPC231_RS19020.
- ATP + IDP <-> ADP + ITP in the cytosol. ATP:IDP phosphotransferase (EC 2.7.4.6), encoded by CPC231_RS18295.
- H2O + ADPribose -> AMP + 2 H+ + ribose-5-phosphate in the cytosol. ADPribose ribophosphohydrolase (EC 3.6.1.-, 3.6.1.13, 3.6.1.21), encoded by CPC231_RS15240.
- ADP + trdrd -> H2O + dADP + trdox in the cytosol. 2'-Deoxyadenosine 5'-diphosphate:oxidized-thioredoxin 2'-oxidoreductase (EC 1.17.4.1), encoded by CPC231_RS18725 and CPC231_RS18715 and CPC231_RS18975 and CPC231_RS18730 and CPC231_RS18980.
- ATP + H+ + dAMP <-> ADP + dADP in the cytosol. ATP:dAMP phosphotransferase (EC 2.7.4.11, 2.7.4.3), encoded by CPC231_RS12370.
- ATP + dADP <-> ADP + dATP in the cytosol. ATP:dADP phosphotransferase (EC 2.7.4.6), encoded by CPC231_RS18295.
- ATP + GTP <-> AMP + 2 H+ + Guanosine 5'-triphosphate,3'-diphosphate in the cytosol. ATP:GTP 3'-diphosphotransferase (EC 2.7.6.5), encoded by CPC231_RS16220.
- ATP -> PPi + H+ + cAMP in the cytosol. ATP diphosphate-lyase (cyclizing; 3',5'-cyclic-AMP-forming) (EC 4.6.1.1), encoded by CPC231_RS11595 or CPC231_RS11595.
- H2O + 2 H+ + Urea -> CO2 + 2 NH3 in the cytosol. Urea amidohydrolase (EC 3.5.1.5), encoded by (CPC231_RS19940 and CPC231_RS19935 and CPC231_RS19930) or (CPC231_RS19915 and CPC231_RS19910 and CPC231_RS19925 and CPC231_RS19920).
- GDP + trdrd -> H2O + dGDP + trdox in the cytosol. 2'-Deoxyguanosine 5'-diphosphate:oxidized-thioredoxin 2'-oxidoreductase (EC 1.17.4.1), encoded by CPC231_RS18725 and CPC231_RS18715 and CPC231_RS18975 and CPC231_RS18730 and CPC231_RS18980.
- H2O + H+ + Deoxyadenosine -> NH3 + Deoxyinosine in the cytosol. Deoxyadenosine aminohydrolase (EC 3.5.4.4), encoded by CPC231_RS12780.
- H2O + H+ + Adenosine -> NH3 + Inosine in the cytosol. Adenosine aminohydrolase (EC 3.5.4.4), encoded by CPC231_RS12780.
- ATP + trdrd -> H2O + dATP + trdox in the cytosol. 2'-Deoxyadenosine 5'-triphosphate:oxydized-thioredoxin 2'-oxidoreductase (EC 1.17.4.2), encoded by CPC231_RS12120.

Genes: CPC231_RS19315, CPC231_RS11255, CPC231_RS19025, CPC231_RS12370, CPC231_RS10745, CPC231_RS12910, CPC231_RS12905, CPC231_RS12120, CPC231_RS16735, CPC231_RS19220, CPC231_RS16225, CPC231_RS18965, CPC231_RS18295, CPC231_RS19585, CPC231_RS16015, CPC231_RS19530, CPC231_RS19020, CPC231_RS13640, CPC231_RS15240, CPC231_RS19040, CPC231_RS18725, CPC231_RS18715, CPC231_RS18975, CPC231_RS18730, CPC231_RS18980, CPC231_RS16220, CPC231_RS11595, CPC231_RS19940, CPC231_RS19935, CPC231_RS19930, CPC231_RS19915, CPC231_RS19910, CPC231_RS19925, CPC231_RS19920, CPC231_RS18960, CPC231_RS17730, CPC231_RS12570, CPC231_RS18995, CPC231_RS19000, CPC231_RS18990, CPC231_RS13635, CPC231_RS12780